One subsystem of AGORA 1.03 Lactobacillus johnsonii NCC 533, a genome-scale metabolic model of Lactobacillus johnsonii NCC 533: 15 reactions and 16 genes.

1. Carbamoyl-Phosphate Synthase (Glutamine-Hydrolysing), EC 6.3.5.5
   2 ATP + L-glutamine + H2O + Bicarbonate → 2 ADP + Carbamoyl phosphate + L-glutamate(1-) + 2 H+ + phosphate  (cytosol)
   Genes: (257314.11.peg.1059 and 257314.11.peg.1060) or (257314.11.peg.1155 and 257314.11.peg.1156)

2. aspartate carbamoyltransferase, EC 2.1.3.2
   L-aspartate(1-) + Carbamoyl phosphate → N-Carbamoyl-L-aspartate + H+ + phosphate  (cytosol)
   Genes: 257314.11.peg.1158

3. Dihydroorotase, EC 3.5.2.3
   (S)-dihydroorotate + H2O ⇌ N-Carbamoyl-L-aspartate + H+  (cytosol)
   Genes: 257314.11.peg.1157

4. CTP Synthase (Glutamine), EC 6.3.4.2
   ATP + L-glutamine + H2O + UTP → ADP + CTP + L-glutamate(1-) + 2 H+ + phosphate  (cytosol)
   Genes: 257314.11.peg.236

5. dihydoorotic acid dehydrogenase (quinone8)
   (S)-dihydroorotate + Ubiquinone-8 → Orotate + Ubiquinol-8  (cytosol)
   Genes: 257314.11.peg.1160

6. Orotidine-5-phosphate pyrophosphate phosphoribosyltransferase
   Orotate + 5-Phospho-alpha-D-ribose 1-diphosphate → Orotidine 5-phosphate + Diphosphate  (cytosol)
   Genes: 257314.11.peg.1162

7. Orotidine-5-Phosphate Decarboxylase, EC 4.1.1.23
   H+ + Orotidine 5-phosphate → CO2 + UMP  (cytosol)
   Genes: 257314.11.peg.1161

8. dihydroorotic acid (menaquinone-8)
   (S)-dihydroorotate + Menaquinone 8 → Menaquinol 8 + Orotate  (cytosol)
   Genes: 257314.11.peg.1160

9. Fumarate dependent DHORD, EC 1.3.98.1
   (S)-dihydroorotate + Fumarate → Orotate + Succinate  (cytosol)

10. (S)-Dihydroorotateoxygen oxidoreductase, EC 1.3.99.11
   (S)-dihydroorotate + O2 → Hydrogen peroxide + Orotate  (cytosol)
   Genes: 257314.11.peg.1160

11. Uridine Kinase (ATP:Uridine), EC 2.7.1.213, 2.7.1.48
   ATP + Uridine → ADP + H+ + UMP  (cytosol)
   Genes: 257314.11.peg.623

12. uridine kinase (GTP:Uridine), EC 2.7.1.48
   GTP + Uridine → GDP + H+ + UMP  (cytosol)
   Genes: 257314.11.peg.623

13. Urik3, EC 2.7.1.48
   ITP(3-) + Uridine → H+ + IDP(3-) + UMP  (cytosol)
   Genes: 257314.11.peg.623

14. uridine kinase (dTTP:Uridine)
   dTTP + Uridine → dTDP + H+ + UMP  (cytosol)

15. yUMP synthetase
   alpha-D-Ribose 5-phosphate + uracil ⇌ H2O + Pseudouridine 5-phosphate  (cytosol)
   Genes: (257314.11.peg.390 and 257314.11.peg.1317) or (257314.11.peg.821 and 257314.11.peg.1061 and 257314.11.peg.955)

Subsystem: Pyrimidine synthesis